photorespiration in Arabidopsis thaliana
Subsystem of Model Exported from COBRA Toolbox (emilpaulitz/PCM), a genome-scale metabolic model of Arabidopsis thaliana. It holds 8 reactions and 17 genes.

reaction | equation | compartment | EC | gene rule | PMID
R00342: (S)-malate:NAD+ oxidoreductase | NAD+ + Malate <-> NADH + Oxaloacetate + H+, proton | chloroplast | 1.1.1.37 | LOC117842850 or LOC117848209 or LOC117860179 | -
R03815: dihydrolipoylprotein:NAD+ oxidoreductase | NAD+ + (R)-N6-dihydrolipoyl-L-lysyl-(protein) <-> NADH + H+, proton + (R)-N6-lipoyl-L-lysyl-[protein] | chloroplast | 1.8.1.4 | lcl_NC_048269.1_prot_XP_034604989.1_2888 and lcl_NC_048267.1_prot_XP_034595912.1_1845 and GDCH [At2g35370] and lcl_NC_048267.1_prot_XP_034595004.1_3344 | -
R00945: 5,10-Methylenetetrahydrofolate:glycine hydroxymethyltransferase | H2O, water + Glycine + 5,10-Methylenetetrahydrofolate <-> Serine + 5,6,7,8-Tetrahydrofolate | chloroplast | 2.1.2.1 | LOC117849785 or LOC117856022 | -
t_Gl: glycerate transporter | Glycerate [chloroplast] <-> D-glycerate [cytosol] + photorespiration exchange constraint [chloroplast] | several | - | - | -
t_GA: glycolate transporter | Glycolate [chloroplast] <-> Glycolate [cytosol] + photorespiration exchange constraint [chloroplast] | several | - | - | -
GCEAK_h: GCEA kinase | Adenosine 5-triphosphate + Glycerate -> Adenosine 5-diphosphate + H+, proton + 3-Phosphoglycerate | chloroplast | 2.7.1.31 | - | -
RBO_h: RuBisCO | O2, oxygen + Ribulose 1,5-bisphosphate + 3 rubisco carboxylation/oxygenation constraint -> 2 H+, proton + 3-Phosphoglycerate + 2-Phosphoglycolate | chloroplast | 4.1.1.39 | ((lcl_NC_028075.1_prot_YP_009172148.1_30 or lcl_NC_048271.1_prot_XP_034575477.1_474) and RBCS1A [At1g67090]) or ((lcl_NC_028075.1_prot_YP_009172148.1_30 or lcl_NC_048271.1_prot_XP_034575477.1_474) and RBCS3B [At5g38410]) or ((lcl_NC_028075.1_prot_YP_009172148.1_30 or lcl_NC_048271.1_prot_XP_034575477.1_474) and RBCS2B [At5g38420]) or ((lcl_NC_028075.1_prot_YP_009172148.1_30 or lcl_NC_048271.1_prot_XP_034575477.1_474) and RBCS1B [At5g38430]) | -
R01334: 2-phosphoglycolate phosphohydrolase | H2O, water + 2-Phosphoglycolate -> Orthophosphate + Glycolate | chloroplast | 3.1.3.18 | LOC117864299 or lcl_NC_048269.1_prot_XP_034604238.1_1795 | -

Genes: LOC117842850, LOC117848209, LOC117860179, LOC117849785, LOC117856022, LOC117864299, lcl_NC_048269.1_prot_XP_034604238.1_1795, lcl_NC_048269.1_prot_XP_034604989.1_2888, lcl_NC_048267.1_prot_XP_034595912.1_1845, GDCH, lcl_NC_048267.1_prot_XP_034595004.1_3344, lcl_NC_028075.1_prot_YP_009172148.1_30, lcl_NC_048271.1_prot_XP_034575477.1_474, RBCS1A, RBCS3B, RBCS2B, RBCS1B